One subsystem of KBase model GCF_000021865.1, a genome-scale metabolic model of Rhodobacter capsulatus SB 1003: 8 reactions and 7 genes.
The model file names no subsystems; reactions are grouped by the subsystem or pathway that their identifiers have in BiGG, VMH, KEGG or MetaCyc, so a group may be only a fragment of its pathway.

1. 5-methyltetrahydrofolate:NADP+ oxidoreductase, EC 1.5.1.20
   NADP + 5-Methyltetrahydrofolate ⇌ NADPH + H+ + 5-10-Methylenetetrahydrofolate  (cytosol)
   Genes: RCAP_RS08010 and metF [RCAP_RS02485]
   KEGG R01224

2. 5,10-methylenetetrahydrofolate:NADP+ oxidoreductase, EC 1.5.1.5
   NADP + 5-10-Methylenetetrahydrofolate ⇌ NADPH + 5-10-Methenyltetrahydrofolate  (cytosol)
   Genes: RCAP_RS10575 and folD [RCAP_RS15750]
   KEGG R01220

3. 5,10-Methenyltetrahydrofolate 5-hydrolase(decyclizing), EC 3.5.4.9
   H2O + 5-10-Methenyltetrahydrofolate ⇌ H+ + 10-Formyltetrahydrofolate  (cytosol)
   Genes: RCAP_RS15760 or (RCAP_RS10575 and folD [RCAP_RS15750])
   KEGG R01655

4. Formate:tetrahydrofolate ligase (ADP-forming), EC 6.3.4.3
   ATP + Formate + Tetrahydrofolate ⇌ ADP + Phosphate + 10-Formyltetrahydrofolate  (cytosol)
   Genes: RCAP_RS15760
   KEGG R00943

5. 5-methyltetrahydrofolate:NAD+ oxidoreductase, EC 1.5.1.20
   NAD + 5-Methyltetrahydrofolate ⇌ NADH + H+ + 5-10-Methylenetetrahydrofolate  (cytosol)
   Genes: RCAP_RS08010 and metF [RCAP_RS02485]
   KEGG R07168

6. 5-Formyltetrahydrofolate cyclo-ligase (ADP-forming), EC 6.3.3.2
   ATP + 5-Formyltetrahydrofolate → ADP + Phosphate + 5-10-Methenyltetrahydrofolate  (cytosol)
   Genes: RCAP_RS04395
   KEGG R02301

7. 5,6,7,8-Tetrahydrofolate:NADP+ oxidoreductase, EC 1.5.1.3
   NADP + Tetrahydrofolate ⇌ NADPH + H+ + Dihydrofolate  (cytosol)
   Genes: RCAP_RS11950
   KEGG R00939

8. Dihydrofolate:NADP+ oxidoreductase, EC 1.5.1.3
   NADP + Dihydrofolate ⇌ NADPH + H+ + Folate  (cytosol)
   Genes: RCAP_RS11950
   KEGG R02236

Genes: RCAP_RS08010, metF, RCAP_RS10575, folD, RCAP_RS15760, RCAP_RS04395, RCAP_RS11950

Subsystem: One carbon pool by folate